One subsystem of Serinicoccus-marinus (paromita98/RECONSTRUCTION-OF-GENOME-SCALE-METABOLIC-MODEL), a genome-scale metabolic model of Serinicoccus marinus: 3 reactions.

- H2O + H+ + Cytidine -> NH3 + Uridine in the cytosol. Cytidine aminohydrolase (EC 3.5.4.5, 3.5.4.14), no gene assigned.
- H2O + H+ + Deoxycytidine -> NH3 + Deoxyuridine in the cytosol. Deoxycytidine aminohydrolase (EC 3.5.4.5, 3.5.4.14), no gene assigned.
- H2O + H+ + 5'-Deoxy-5-fluorocytidine -> NH3 + Doxifluridine in the cytosol. 5'-deoxy-5-fluorocytidine aminohydrolase (EC 3.5.4.5, 3.5.4.14), no gene assigned.

Subsystem: pyrimidine deoxyribonucleosides salvage